# Biosynthesis of various plant secondary metabolites - Staphylococcus aureus subsp. aureus ST228/18341 (MRSA)
KEGG pathway saux00999
Organism: Staphylococcus aureus subsp. aureus ST228/18341 (MRSA) (Prokaryotes > Bacteria > Bacilli > Staphylococcus)
Genes are placed on KEGG's reference pathway by orthology. The organism may not use every step.
Class: Metabolism > Biosynthesis of other secondary metabolites

## Reactions
L-Methionine => S-Adenosyl-L-methionine. Orthophosphate + Diphosphate + S-Adenosyl-L-methionine <=> ATP + L-Methionine + H2O (R00177, EC 2.5.1.6). Catalysed by S-adenosylmethionine synthetase: metK (SAI6T6_1013090).
3-Dehydroshikimate => 3,5-Dehydroshikimate. 3-Dehydroshikimate + NADP+ <=> 3,5-Dehydroshikimate + NADPH + H+ (R12885, EC 1.1.1.25). Catalysed by shikimate dehydrogenase: aroE (SAI6T6_1011580).
